TYR-DEG-4HPAC in Lachnobacterium bovis NK4B19
Subsystem of Lachnobacterium_bovis_NK4B19_[LacbovNK4B19_FD]-draft (thh32/MiMiC2), a genome-scale metabolic model of Lachnobacterium bovis NK4B19. It holds 4 reactions and 1 gene.

1. Tyramine:oxygen oxidoreductase(deaminating)(flavin-containing) (rxn01715_c0), EC 1.4.3.21
   H2O + O2 + Tyramine → NH3 + H2O2 + 4-Hydroxyphenylacetaldehyde  (cytosol)
   Genes: scaffold00003_67252_68499
   KEGG R02382; MetaNetX MNXR104996

2. Aminoacetone:oxygen oxidoreductase(deaminating)(flavin-containing) (rxn01833_c0), EC 1.4.3.21
   H2O + O2 + Aminoacetone → NH3 + H2O2 + 2-Oxopropanal  (cytosol)
   Genes: scaffold00003_67252_68499
   KEGG R02529; MetaNetX MNXR95149

3. Phenethylamine:oxygen oxidoreductase (deaminating) (rxn01903_c0), EC 1.4.3.21
   H2O + O2 + Phenethylamine → NH3 + H2O2 + alpha-Tolualdehyde  (cytosol)
   Genes: scaffold00003_67252_68499
   KEGG R02613; MetaNetX MNXR102461

4. 4-(2-Aminoethyl)-1,2-benzenediol:oxygen oxidoreductase(deaminating)(flavin-containing) (rxn02993_c0), EC 1.4.3.21
   H2O + O2 + Dopamine → NH3 + H2O2 + Protocatechuatealdehyde  (cytosol)
   Genes: scaffold00003_67252_68499
   KEGG R04300; MetaNetX MNXR94989